AGORA2 Streptococcus mutans 21: Pentose and glucuronate interconversions
Organism: Streptococcus mutans 21
11 reactions and 13 genes.

1. D-Arabinonate hydro-lyase
   D-Arabinonate <=> 2-Dehydro-3-deoxy-D-xylonate + Water  (cytosol)
   Genes: WP_002268138.1

2. L-arabinitol:NADP oxidoreductase, EC 1.1.1.21
   L-arabinitol + Nicotinamide adenine dinucleotide phosphate <=> L-arabinose + proton + Nicotinamide adenine dinucleotide phosphate - reduced  (cytosol)
   Genes: SMU93_RS09225

3. L-arabinose isomerase, EC 5.3.1.4
   L-arabinose <=> L-Ribulose  (cytosol)
   Genes: SMU93_RS05160 or WP_002271014.1

4. D ribose aldose ketose isomerase
   D-ribose <=> D-ribulose  (cytosol)
   Genes: SMU93_RS09500

5. D-Galactono-1,4-lactone hydroxyacylhydrolase
   gamma-D-Galactonolactone + Water <=> D-Galactonate + proton  (cytosol)
   Genes: WP_002267295.1

6. ATP:D-galacturonate 1-phosphotransferase
   ATP + D-Galacturonate <=> ADP + D-Galacturonate 1-phosphate  (cytosol)
   Genes: WP_002264340.1

7. glucuronate isomerase (D-glucuronate), EC 5.3.1.12
   D-glucuronate <=> D-Fructuronate  (cytosol)
   Genes: WP_002273793.1

8. glucuronate isomerase (D-galacturonate), EC 5.3.1.12
   D-Galacturonate <=> D-Tagaturonate  (cytosol)
   Genes: WP_002273793.1

9. L-ribulose-5-phosphate 3-epimerase, EC 5.1.3.22, 5.-.-.-
   L-Ribulose 5-phosphate <=> L-Xylulose 5-phosphate  (cytosol)
   Genes: 857112.3.1503_38.peg

10. L-ribulose-phosphate 4-epimerase, EC 5.1.3.4
   L-Ribulose 5-phosphate <=> D-xylulose 5-phosphate(2-)  (cytosol)
   Genes: SMU93_RS07735 or I6L88_RS07620

11. xylose isomerase, EC 5.3.1.5
   aldehydo-D-xylose <=> D-xylulose  (cytosol)
   Genes: WP_002262911.1 or SMU93_RS06525